Cyanoamino acid metabolism in Mycoplasma genitalium M6320
Subsystem of Path2Models BMID000000142457, a genome-scale metabolic model of Mycoplasma genitalium M6320. It holds 1 reaction and 1 gene.
The model assigns no subsystems; reactions are grouped by the KEGG pathway of their KEGG reaction, so a group may be only a fragment of its pathway. Arrows are two-way because the pipeline did not curate directions.

1. 5,10-Methylenetetrahydrofolate:glycine hydroxymethyltransferase, EC 2.1.2.1
   (6R)-5,10-methylenetetrahydrofolate + H2O + glycine <-> L-serine + (6S)-5,6,7,8-tetrahydrofolate  (intracellular)
   Genes: CM1_02395